Organism: Bos taurus
Category: Metabolic

Summary
A triglyceride (TG, triacylglycerol, TAG, or triacylglyceride) is an ester derived from glycerol and three fatty acids. Triglycerides are the main constituents of body fat in humans and other animals, as well as vegetable fat. They are also present in the blood to enable the bidirectional transference of adipose fat and blood glucose from the liver, and are a major component of human skin oils (Wikipedia). De novo biosynthesis of triglycerides is also known as the phosphatidic acid pathway, and it is mainly associated with the liver and adipose tissue. All membrane-localized enzymes are coloured dark green in the image. First, dihydroxyacetone phosphate (or glycerone phosphate) from glycolysis is used by the cytosolic enzyme glycerol-3-phosphate dehydrogenase [NAD(+)] to synthesize sn-glycerol 3-phosphate. Second, the mitochondrial outer membrane enzyme glycerol-3-phosphate acyltransferase esterifies an acyl-group to the sn-1 position of sn-glycerol 3-phosphate to form 1-acyl-sn-glycerol 3-phosphate (lysophosphatidic acid or LPA). The next three steps are localized to the endoplasmic reticulum membrane. The enzyme 1-acyl-sn-glycerol-3-phosphate acyltransferase converts LPA into phosphatidic acid (1,2-diacyl-sn-glycerol 3-phosphate) by esterifying an acyl-group to the sn-2 position of the glycerol backbone. Next, magnesium-dependent phosphatidate phosphatase catalyzes the conversion of phosphatidic acid into diacylglycerol. Last, the enzyme diacylglycerol O-acyltransferase synthesizes triacylglycerol from diacylglycerol and a fatty acyl-CoA.

Reactions and transport
1. NADH + Dihydroxyacetone phosphate + Hydrogen Ion => NAD + Glycerol 3-phosphate; catalysed by Glycerol-3-phosphate dehydrogenase [NAD(+)], cytoplasmic (GPD1)
2. Tetradecanoyl-CoA + Glycerol 3-phosphate => Coenzyme A + LPA(14:0/0:0); catalysed by Dihydroxyacetone phosphate acyltransferase (GNPAT)
3. Transport: LPA(14:0/0:0) [Mitochondrial Outer Membrane] => LPA(14:0/0:0) [Endoplasmic Reticulum Membrane]
4. Nervonoyl-CoA + LPA(14:0/0:0) => Coenzyme A + PA(14:0/24:1(15Z)); catalysed by 1-acyl-sn-glycerol-3-phosphate acyltransferase alpha (AGPAT1)
5. PA(14:0/24:1(15Z)) + Water => DG(14:0/24:1(15Z)/0:0) + Phosphate; catalysed by Lipin 1 (LPIN1)
6. Nervonoyl-CoA + DG(14:0/24:1(15Z)/0:0) => Coenzyme A + TG(14:0/24:1(15Z)/24:1(15Z)); catalysed by Diacylglycerol O-acyltransferase 1 (DGAT1)

Linked pathways
Glycolysis via Dihydroxyacetone phosphate

Proteins
Glycerol-3-phosphate dehydrogenase [NAD(+)], cytoplasmic (GPD1, Q5EA88); Dihydroxyacetone phosphate acyltransferase (GNPAT, A4IF87); Lipin 1 (LPIN1, E1BPE8); Diacylglycerol O-acyltransferase 1 (DGAT1, Q8MK44); 1-acyl-sn-glycerol-3-phosphate acyltransferase alpha (AGPAT1, Q95JH2)

Metabolites
Coenzyme A; DG(14:0/24:1(15Z)/0:0); Dihydroxyacetone phosphate; Glycerol 3-phosphate; Hydrogen Ion; LPA(14:0/0:0); NAD; NADH; Nervonoyl-CoA; PA(14:0/24:1(15Z)); Phosphate; TG(14:0/24:1(15Z)/24:1(15Z)); Tetradecanoyl-CoA; Water

Pathway: De Novo Triacylglycerol Biosynthesis TG(14:0/24:1(15Z)/24:1(15Z)) (SMP0073086, PW074102)